Penicillin and cephalosporin biosynthesis in Escherichia coli (strain ATCC 55124 / KO11)
Subsystem of Path2Models BMID000000142487, a genome-scale metabolic model of Escherichia coli (strain ATCC 55124 / KO11). It holds 2 reactions and 3 genes.
The model assigns no subsystems; reactions are grouped by the KEGG pathway of their KEGG reaction, so a group may be only a fragment of its pathway. Arrows are two-way because the pipeline did not curate directions.

1. Penicillin amidohydrolase, EC 3.5.1.11
   H2O + penicillin <=> 6-aminopenicillanic acid zwitterion + fatty acid anion  (intracellular)
   Genes: KO11_23340 or MetaCyc_GI1Q_4051_MONOMER

2. Penicillin hydrolase, EC 3.5.2.6
   H2O + penicillin <=> penicilloic acid  (intracellular)
   Genes: KO11_01575

Genes: KO11_23340, MetaCyc_GI1Q_4051_MONOMER, KO11_01575